One subsystem of AGORA2 Enterobacter aerogenes FGI35, a genome-scale metabolic model of Enterobacter aerogenes FGI35, version 2.01: 35 reactions and 55 genes.

1. 2-Hydroxy-3-keto-5-methylthiopentenyl-1-phosphate isomerase, EC 5.3.2.5
   2-Hydroxy-3-keto-5-methylthiopentenyl-1-phosphate => 2,3-diketo-5-methylthio-1-phosphopentane  (cytosol)
   Genes: ENTAE_RS0118835

2. Acireductone Synthase (Homo Sapiens)
   2,3-diketo-5-methylthio-1-phosphopentane + H2O => 1,2-Dihydroxy-5-(Methylthio)Pent-1-En-3-One + H+ + phosphate  (cytosol)
   Genes: ENTAE_RS0118835

3. Acireductone Dixoygenase 1 (Homo Sapiens)
   1,2-Dihydroxy-5-(Methylthio)Pent-1-En-3-One + O2 => 2-keto-4-methylthiobutyrate + Formate + H+  (cytosol)
   Genes: ENTAE_RS0118840

4. 2-keto-4-methylthiobutyrate transamination, EC 2.6.1.5, 2.6.1.57
   2-keto-4-methylthiobutyrate + L-glutamate => 2-Oxoglutarate + L-methionine  (cytosol)
   Genes: ENTAE_RS0118830

5. Methionine Adenosyltransferase, EC 2.5.1.6
   ATP + H2O + L-methionine => S-Adenosyl-L-methionine + phosphate + Diphosphate  (cytosol)
   Genes: ENTAE_RS0104960

6. Methyltransferase, EC 2.1.1.-
   5 Methyltetrahydropteroyltri L glutamate + S-Adenosyl-L-homocysteine + H+ <=> S-Adenosyl-L-methionine + Tetrahydropteroyltri L glutamate  (cytosol)
   Genes: ENTAE_RS0119020 or WP_020079386.1 or ENTAE_RS0100520

7. S-adenosyl-L-methionine:(S)-coclaurine-N-methyltransferase
   S-Adenosyl-L-methionine + (S)-Coclaurine <=> S-Adenosyl-L-homocysteine + H+ + (S)-N-Methylcoclaurine  (cytosol)
   Genes: tam or ENTAE_RS0113770

8. Adenosylhomocysteinase, EC 3.3.1.1
   S-Adenosyl-L-homocysteine + H2O <=> Adenosine + L-homocysteine  (cytosol)
   Genes: (ENTAE_RS0109260 or WP_015365838.1) or (ENTAE_RS0111235 or ENTAE_RS0120250 or entB or WP_015704538.1)

9. Cystathionine Beta-Synthase, EC 4.2.1.22
   L-homocysteine + L-serine => L-cystathionine + H2O  (cytosol)
   Genes: 685445.4.1514_7.peg or 685445.4.1522_5.peg or 685445.4.2672_8.peg or 685445.4.3886_7.peg

10. Cystathionine G-Lyase, EC 4.4.1.1
   L-cystathionine + H2O => 2-Oxobutanoate + L-cysteine + Ammonium  (cytosol)
   Genes: ENTAE_RS0113630 or I6L72_RS11105

11. O-succinylhomoserine lyase (elimination), reversible, EC 4.2.99.9
   H2O + O-Succinyl-L-homoserine <=> 2-Oxobutanoate + H+ + Ammonium + Succinate  (cytosol)
   Genes: ENTAE_RS0100315 or metB

12. O-succinylhomoserine lyase reversible, EC 4.2.99.9
   L-cysteine + O-Succinyl-L-homoserine <=> L-cystathionine + H+ + Succinate  (cytosol)
   Genes: ENTAE_RS0100315 or metB

13. cystathionine b-lyase, EC 4.4.1.8
   L-cystathionine + H2O => L-homocysteine + Ammonium + Pyruvate  (cytosol)
   Genes: 685445.4.898_18.peg

14. homocysteine S-methyltransferase, EC 2.1.1.10
   S-Adenosyl-L-methionine + L-homocysteine => S-Adenosyl-L-homocysteine + H+ + L-methionine  (cytosol)
   Genes: 685445.4.3991.peg

15. S-adenosylhomocysteine nucleosidase reversible, EC 3.2.2.9
   S-Adenosyl-L-homocysteine + H2O <=> Adenine + S-Ribosyl-L-homocysteine  (cytosol)
   Genes: ENTAE_RS0120990 and ENTAE_RS0120990

16. S-ribosylhomocysteine cleavage enzyme, EC 4.4.1.21
   S-Ribosyl-L-homocysteine => 4,5-dihydroxy-2,3-pentanedione + L-homocysteine  (cytosol)
   Genes: luxS or ENTAE_RS0106560

17. Homocysteine Methyltransferase, EC 2.1.1.10
   L-homocysteine + S-Methyl-L-methionine => H+ + 2 L-methionine  (cytosol)
   Genes: ENTAE_RS0120290 or WP_020079522.1

18. methionine g lyase, EC 4.4.1.11
   H2O + L-methionine => 2-Oxobutanoate + Methanethiol + Ammonium  (cytosol)
   Genes: ENTAE_RS0109710

19. L-methionine methanethiol-lyase
   L-methionine <=> 2-Aminobut-2-enoate + Methanethiol  (cytosol)
   Genes: ENTAE_RS0109710

20. L-methionine-S-oxide reductase, reversible, EC 1.8.4.13, 1.8.4.14
   L-Methionine Sulfoxide + Reduced thioredoxin <=> H2O + L-methionine + Oxidized thioredoxin  (cytosol)
   Genes: ENTAE_RS0123115

21. cysteine synthase (Thiosulfate), EC 2.5.1.47
   O-Acetyl-L-serine + Reduced thioredoxin + thiosulfate(2-) <=> Acetate + L-cysteine + H+ + Sulfite + Oxidized thioredoxin  (cytosol)
   Genes: WP_020079465.1 or ENTAE_RS0107700

22. Cysteine Desulfhydrase, EC 4.4.1.1
   L-cysteine + H2O => Hydrogen sulfide + Ammonium + Pyruvate  (cytosol)
   Genes: (I6L72_RS11105 or ENTAE_RS0113630) or (WP_020077918.1 or ENTAE_RS0104565)

23. cysteine synthase, EC 2.5.1.47
   O-Acetyl-L-serine + Hydrogen sulfide => Acetate + L-cysteine + H+  (cytosol)
   Genes: 685445.4.1514_7.peg or 685445.4.1522_5.peg or 685445.4.2672_8.peg or 685445.4.3886_7.peg

24. O-Acetyl-L-homoserine succinate-lyase (adding cysteine), EC 2.5.1.48
   O-Acetyl-L-homoserine + L-cysteine => Acetate + L-cystathionine + H+  (cytosol)
   Genes: 685445.4.65.peg

25. 3-sulfolactate bisulfite-lyase
   3-Sulfolactate <=> H+ + Pyruvate + Sulfite  (cytosol)
   Genes: gloA or ENTAE_RS0114630

26. 3-Mercaptopyruvate:Cyanide Sulfurtransferase, EC 2.8.1.2
   3-mercaptopyruvate + Sulfite => Pyruvate + thiosulfate(2-)  (cytosol)
   Genes: ENTAE_RS0118070 or WP_020079319.1

27. Methionine Synthase, EC 2.1.1.13
   5-Methyltetrahydrofolate + L-homocysteine => H+ + L-methionine + 5,6,7,8-Tetrahydrofolate  (cytosol)
   Genes: 685445.4.4748.peg

28. 5 methyltetrahydropteroyltriglutamate homocysteine S methyltransferase, EC 2.1.1.14
   5 Methyltetrahydropteroyltri L glutamate + L-homocysteine => L-methionine + Tetrahydropteroyltri L glutamate  (cytosol)
   Genes: 685445.4.105_18.peg or 685445.4.3736_18.peg

29. S-adenosyl-L-methionine:S-adenosyl-L-methionine 3-amino-3-carboxypropyltransferase
   3 S-Adenosyl-L-methionine <=> 3 5-Methylthioadenosine + 4 H+ + Nicotianamine  (cytosol)
   Genes: ENTAE_RS0107700 or WP_020079465.1

30. homoserine O-succinyltransferase, EC 2.3.1.46
   L-homoserine + Succinyl-CoA => CoA + O-Succinyl-L-homoserine  (cytosol)
   Genes: 685445.4.4753.peg

31. 3-Mercaptolactate:NAD+ Oxidoreductase, EC 1.1.1.27
   3-Mercaptolactate + NAD+ <=> H+ + 3-mercaptopyruvate + NADH  (cytosol)
   Genes: ENTAE_RS0101835

32. 3-Mercaptopyruvate Sulfurtransferase, EC 2.8.1.2
   hydrogen cyanide + 3-mercaptopyruvate => H+ + Pyruvate + thiocyanate  (cytosol)
   Genes: WP_020079319.1 or ENTAE_RS0118070

33. RE3009C
   Phosphoadenosine phosphosulfate + Reduced thioredoxin => 2 H+ + adenosine 3,5-bismonophosphate(4-) + Sulfite + Oxidized thioredoxin  (cytosol)
   Genes: (unknown gene and ENTAE_RS0106040) or (WP_015366769.1 or WP_020079261.1)

34. Serine acetyltransferase (EC 2.3.1.30)
   Acetyl-CoA + L-serine => O-Acetyl-L-serine + CoA  (cytosol)
   Genes: 685445.4.357_1.peg or 685445.4.4051_1.peg

35. L-Serine Ammonia-Lyase Ec:4.3.1.17
   L-serine => Ammonium + Pyruvate  (cytosol)
   Genes: WP_015366083.1 or ((ENTAE_RS0110185 or ENTAE_RS0105915 or ENTAE_RS0110360) and (ENTAE_RS0110185 or ENTAE_RS0105915 or ENTAE_RS0110360))

Subsystem: Methionine and cysteine metabolism